D-Amino acid metabolism - Pseudoalteromonas translucida TAC125
KEGG pathway pha00470
Organism: Pseudoalteromonas translucida TAC125 (Prokaryotes > Bacteria > other Gammaproteobacteria > Pseudoalteromonas)
Projected from a reference pathway through KEGG orthologs, so not all of it need apply to this organism.
Class: Metabolism > Metabolism of other amino acids

## Reactions
* L-Alanine <=> D-Alanine (R00401, EC 5.1.1.1). Catalysed by alanine racemase: alr (PSHAa2434).
* D-Alanine => D-Alanyl-D-alanine. ATP + 2 D-Alanine <=> ADP + Orthophosphate + D-Alanyl-D-alanine (R01150, EC 6.3.2.4). Catalysed by D-alanine-D-alanine ligase: ddlB (PSHAa2502).
* D-Glutamine => D-Glutamate. D-Glutamine + H2O <=> D-Glutamate + Ammonia (R01579, EC 3.5.1.2). Catalysed by glutaminase: PSHAa2335.
* D-Glutamate => UDP-N-acetylmuramoyl-L-alanyl-D-glutamate. ATP + UDP-N-acetylmuramoyl-L-alanine + D-Glutamate <=> ADP + Orthophosphate + UDP-N-acetylmuramoyl-L-alanyl-D-glutamate (R02783, EC 6.3.2.9). Catalysed by UDP-N-acetylmuramoylalanine--D-glutamate ligase: murD (PSHAa2506).
* L-Glutamate <=> D-Glutamate (R00260, EC 5.1.1.3). Catalysed by glutamate racemase: murI (PSHAa0252).
* LL-2,6-Diaminoheptanedioate <=> meso-2,6-Diaminoheptanedioate (R02735, EC 5.1.1.7). Catalysed by diaminopimelate epimerase: dapF (PSHAa0092).
* meso-2,6-Diaminoheptanedioate => L-Lysine. meso-2,6-Diaminoheptanedioate <=> L-Lysine + CO2 (R00451, EC 4.1.1.20). Catalysed by diaminopimelate decarboxylase: lysA (PSHAa0093), dcdA (PSHAa0178).
